Transport, periplasmatic in Escherichia coli FRIK1997 (part 2 of 6)
Subsystem of AGORA2 Escherichia coli FRIK1997, a genome-scale metabolic model of Escherichia coli FRIK1997, version 2.01. It holds 1140 reactions.

176. L-alanyl-L-aspartate transport via ABC system, periplasmatic (ALAASPabcpp)
   L-alanyl-L-aspartate [periplasm] + ATP [cytosol] + H2O [cytosol] => ADP [cytosol] + L-alanyl-L-aspartate [cytosol] + H+ [cytosol] + phosphate [cytosol]

177. L-alanyl-L-glutamine diffusion extracellular to periplasm (ALAGLNtex)
   L-alanyl-L-glutamine [extracellular space] <=> L-alanyl-L-glutamine [periplasm]

178. L-alanyl-L-glutamine transport via ABC system, periplasmatic (ALAGLNabcpp)
   L-alanyl-L-glutamine [periplasm] + ATP [cytosol] + H2O [cytosol] => ADP [cytosol] + L-alanyl-L-glutamine [cytosol] + H+ [cytosol] + phosphate [cytosol]

179. L-alanyl-L-glutamate diffusion extracellular to periplasm (ALAGLUtex)
   L-alanyl-L-glutamate [extracellular space] <=> L-alanyl-L-glutamate [periplasm]

180. L-alanyl-L-glutamate transport via ABC system, periplasmatic (ALAGLUabcpp)
   L-alanyl-L-glutamate [periplasm] + ATP [cytosol] + H2O [cytosol] => ADP [cytosol] + L-alanyl-L-glutamate [cytosol] + H+ [cytosol] + phosphate [cytosol]

181. L-alanylglycine diffusion extracellular to periplasm (ALAGLYtex)
   L-alanylglycine [extracellular space] <=> L-alanylglycine [periplasm]

182. L-alanylglycine transport via ABC system, periplasmatic (ALAGLYabcpp)
   L-alanylglycine [periplasm] + ATP [cytosol] + H2O [cytosol] => ADP [cytosol] + L-alanylglycine [cytosol] + H+ [cytosol] + phosphate [cytosol]

183. L-alanyl-L-histidine diffusion extracellular to periplasm (ALAHIStex)
   L-alanyl-L-histidine [extracellular space] <=> L-alanyl-L-histidine [periplasm]

184. L-alanyl-L-histidine transport via ABC system, periplasmatic (ALAHISabcpp)
   L-alanyl-L-histidine [periplasm] + ATP [cytosol] + H2O [cytosol] => ADP [cytosol] + L-alanyl-L-histidine [cytosol] + H+ [cytosol] + phosphate [cytosol]

185. L-alanyl-L-leucine diffusion extracellular to periplasm (ALALEUtex)
   L-alanyl-L-leucine [extracellular space] <=> L-alanyl-L-leucine [periplasm]

186. L-alanyl-L-leucine transport via ABC system, periplasmatic (ALALEUabcpp)
   L-alanyl-L-leucine [periplasm] + ATP [cytosol] + H2O [cytosol] => ADP [cytosol] + L-alanyl-L-leucine [cytosol] + H+ [cytosol] + phosphate [cytosol]

187. L-alanyl-L-threonine diffusion extracellular to periplasm (ALATHRtex)
   L-alanyl-L-threonine [extracellular space] <=> L-alanyl-L-threonine [periplasm]

188. L-alanyl-L-threonine transport via ABC system, periplasmatic (ALATHRabcpp)
   L-alanyl-L-threonine [periplasm] + ATP [cytosol] + H2O [cytosol] => ADP [cytosol] + L-alanyl-L-threonine [cytosol] + H+ [cytosol] + phosphate [cytosol]

189. D-alanine diffusion extracellular to periplasm (ALA_Dtex)
   D-alanine [extracellular space] <=> D-alanine [periplasm]

190. D-Alanine Transport via Proton Symport, periplasmatic (DALAt2rpp)
   D-alanine [periplasm] + H+ [periplasm] <=> D-alanine [cytosol] + H+ [cytosol]

191. L-alanine diffusion extracellular to periplasm (ALA_Ltex)
   L-alanine [extracellular space] <=> L-alanine [periplasm]

192. Transport of Alanine via Pat4, periplasmatic (ALAPAT4tepp)
   L-alanine [periplasm] <=> L-alanine [cytosol]

193. L-alanine transport in via proton symport, periplasmatic (ALAt2pp)
   L-alanine [periplasm] + H+ [periplasm] => L-alanine [cytosol] + H+ [cytosol]

194. Allantoin diffusion extracellular to periplasm (ALLTNtex)
   Allantoin [extracellular space] <=> Allantoin [periplasm]

195. Allatoin transport in via proton symport, periplasmatic (ALLTNt2rpp)
   Allantoin [periplasm] + H+ [periplasm] <=> Allantoin [cytosol] + H+ [cytosol]

196. 4-Hydroxyalprazolam Glucuronide diffusion extracellular to periplasm (ALPZ_4OH_GLCtex)
   4-Hydroxyalprazolam Glucuronide [extracellular space] <=> 4-Hydroxyalprazolam Glucuronide [periplasm]

197. Glucuronate transport in via proton symport 4-Hydroxyalprazolam Glucuronide, periplasmatic (ALPZ_4OH_GLCt2pp)
   4-Hydroxyalprazolam Glucuronide [periplasm] + H+ [periplasm] => 4-Hydroxyalprazolam Glucuronide [cytosol] + H+ [cytosol]

198. beta-glucuronidase reaction product export 4-Hydroxyalprazolam, periplasmatic (ALPZ_4OHtepp)
   4-Hydroxyalprazolam [cytosol] => 4-Hydroxyalprazolam [periplasm]

199. 4-Hydroxyalprazolam diffusion extracellular to periplasm (ALPZ_4OHtex)
   4-Hydroxyalprazolam [extracellular space] <=> 4-Hydroxyalprazolam [periplasm]

200. Alpha-Hydroxyalprazolam Glucuronide diffusion extracellular to periplasm (ALPZ_AOH_GLCtex)
   Alpha-Hydroxyalprazolam Glucuronide [extracellular space] <=> Alpha-Hydroxyalprazolam Glucuronide [periplasm]

201. Glucuronate transport in via proton symport Alpha-Hydroxyalprazolam Glucuronide, periplasmatic (ALPZ_AOH_GLCt2pp)
   Alpha-Hydroxyalprazolam Glucuronide [periplasm] + H+ [periplasm] => Alpha-Hydroxyalprazolam Glucuronide [cytosol] + H+ [cytosol]

202. beta-glucuronidase reaction product export Alpha-Hydroxyalprazolam, periplasmatic (ALPZ_AOHtepp)
   Alpha-Hydroxyalprazolam [cytosol] => Alpha-Hydroxyalprazolam [periplasm]

203. Alpha-Hydroxyalprazolam diffusion extracellular to periplasm (ALPZ_AOHtex)
   Alpha-Hydroxyalprazolam [extracellular space] <=> Alpha-Hydroxyalprazolam [periplasm]

204. Desmethylalfentanil Glucuronide (AM14 Glucuronide) diffusion extracellular to periplasm (AM14_GLCtex)
   Desmethylalfentanil Glucuronide (AM14 Glucuronide) [extracellular space] <=> Desmethylalfentanil Glucuronide (AM14 Glucuronide) [periplasm]

205. Glucuronate transport in via proton symport Desmethylalfentanil Glucuronide (AM14 Glucuronide), periplasmatic (AM14_GLCt2pp)
   Desmethylalfentanil Glucuronide (AM14 Glucuronide) [periplasm] + H+ [periplasm] => Desmethylalfentanil Glucuronide (AM14 Glucuronide) [cytosol] + H+ [cytosol]

206. beta-glucuronidase reaction product export Desmethylalfentanil (AM14), periplasmatic (AM14tepp)
   Desmethylalfentanil (AM14) [cytosol] => Desmethylalfentanil (AM14) [periplasm]

207. Desmethylalfentanil (AM14) diffusion extracellular to periplasm (AM14tex)
   Desmethylalfentanil (AM14) [extracellular space] <=> Desmethylalfentanil (AM14) [periplasm]

208. beta-glucuronidase reaction product export AM1c (cyclosporine), periplasmatic (AM1CCStepp)
   AM1c (cyclosporine) [cytosol] => AM1c (cyclosporine) [periplasm]

209. AM1c (cyclosporine) diffusion extracellular to periplasm (AM1CCStex)
   AM1c (cyclosporine) [extracellular space] <=> AM1c (cyclosporine) [periplasm]

210. AM1c-glucuronide (cyclosporine) diffusion extracellular to periplasm (AM1CGLCtex)
   AM1c-glucuronide (cyclosporine) [extracellular space] <=> AM1c-glucuronide (cyclosporine) [periplasm]

211. Glucuronate transport in via proton symport AM1c-glucuronide (cyclosporine), periplasmatic (AM1CGLCt2pp)
   AM1c-glucuronide (cyclosporine) [periplasm] + H+ [periplasm] => AM1c-glucuronide (cyclosporine) [cytosol] + H+ [cytosol]

212. N-(4-Hydroxyphenyl)Propanamide Glucuronide (AM5 Glucuronide) diffusion extracellular to periplasm (AM5_GLCtex)
   N-(4-Hydroxyphenyl)Propanamide Glucuronide (AM5 Glucuronide) [extracellular space] <=> N-(4-Hydroxyphenyl)Propanamide Glucuronide (AM5 Glucuronide) [periplasm]

213. Glucuronate transport in via proton symport N-(4-Hydroxyphenyl)Propanamide Glucuronide (AM5 Glucuronide), periplasmatic (AM5_GLCt2pp)
   N-(4-Hydroxyphenyl)Propanamide Glucuronide (AM5 Glucuronide) [periplasm] + H+ [periplasm] => N-(4-Hydroxyphenyl)Propanamide Glucuronide (AM5 Glucuronide) [cytosol] + H+ [cytosol]

214. beta-glucuronidase reaction product export N-(4-Hydroxyphenyl)Propanamide (AM5), periplasmatic (AM5tepp)
   N-(4-Hydroxyphenyl)Propanamide (AM5) [cytosol] => N-(4-Hydroxyphenyl)Propanamide (AM5) [periplasm]

215. N-(4-Hydroxyphenyl)Propanamide (AM5) diffusion extracellular to periplasm (AM5tex)
   N-(4-Hydroxyphenyl)Propanamide (AM5) [extracellular space] <=> N-(4-Hydroxyphenyl)Propanamide (AM5) [periplasm]

216. Desmethylnoralfentanil Glucuronide (AM6 Glucuronide) diffusion extracellular to periplasm (AM6_GLCtex)
   Desmethylnoralfentanil Glucuronide (AM6 Glucuronide) [extracellular space] <=> Desmethylnoralfentanil Glucuronide (AM6 Glucuronide) [periplasm]

217. Glucuronate transport in via proton symport Desmethylnoralfentanil Glucuronide (AM6 Glucuronide), periplasmatic (AM6_GLCt2pp)
   Desmethylnoralfentanil Glucuronide (AM6 Glucuronide) [periplasm] + H+ [periplasm] => Desmethylnoralfentanil Glucuronide (AM6 Glucuronide) [cytosol] + H+ [cytosol]

218. beta-glucuronidase reaction product export Desmethylnoralfentanil (AM6), periplasmatic (AM6tepp)
   Desmethylnoralfentanil (AM6) [cytosol] => Desmethylnoralfentanil (AM6) [periplasm]

219. Desmethylnoralfentanil (AM6) diffusion extracellular to periplasm (AM6tex)
   Desmethylnoralfentanil (AM6) [extracellular space] <=> Desmethylnoralfentanil (AM6) [periplasm]

220. Carboxylamiodarone Glucuronide (M19) diffusion extracellular to periplasm (AMIO_C_GLCtex)
   Carboxylamiodarone Glucuronide (M19) [extracellular space] <=> Carboxylamiodarone Glucuronide (M19) [periplasm]

221. Glucuronate transport in via proton symport Carboxylamiodarone Glucuronide (M19), periplasmatic (AMIO_C_GLCt2pp)
   Carboxylamiodarone Glucuronide (M19) [periplasm] + H+ [periplasm] => Carboxylamiodarone Glucuronide (M19) [cytosol] + H+ [cytosol]

222. beta-glucuronidase reaction product export Carboxylamiodarone (M12), periplasmatic (AMIO_Ctepp)
   Carboxylamiodarone (M12) [cytosol] => Carboxylamiodarone (M12) [periplasm]

223. Carboxylamiodarone (M12) diffusion extracellular to periplasm (AMIO_Ctex)
   Carboxylamiodarone (M12) [extracellular space] <=> Carboxylamiodarone (M12) [periplasm]

224. Amiodarone Glucuronide (M16) diffusion extracellular to periplasm (AMIO_GLCtex)
   Amiodarone Glucuronide (M16) [extracellular space] <=> Amiodarone Glucuronide (M16) [periplasm]

225. Glucuronate transport in via proton symport Amiodarone Glucuronide (M16), periplasmatic (AMIO_GLCt2pp)
   Amiodarone Glucuronide (M16) [periplasm] + H+ [periplasm] => Amiodarone Glucuronide (M16) [cytosol] + H+ [cytosol]

226. beta-glucuronidase reaction product export Amiodarone, periplasmatic (AMIOtepp)
   Amiodarone [cytosol] => Amiodarone [periplasm]

227. Amiodarone diffusion extracellular to periplasm (AMIOtex)
   Amiodarone [extracellular space] <=> Amiodarone [periplasm]

228. Amantadine M6 Glucuronide diffusion extracellular to periplasm (AMNTD_M6_GLCtex)
   Amantadine M6 Glucuronide [extracellular space] <=> Amantadine M6 Glucuronide [periplasm]

229. Glucuronate transport in via proton symport Amantadine M6 Glucuronide, periplasmatic (AMNTD_M6_GLCt2pp)
   Amantadine M6 Glucuronide [periplasm] + H+ [periplasm] => Amantadine M6 Glucuronide [cytosol] + H+ [cytosol]

230. beta-glucuronidase reaction product export Oxidation Product Of M3 M6, periplasmatic (AMNTD_M6tepp)
   Oxidation Product Of M3 M6 [cytosol] => Oxidation Product Of M3 M6 [periplasm]

231. Oxidation Product Of M3 M6 diffusion extracellular to periplasm (AMNTD_M6tex)
   Oxidation Product Of M3 M6 [extracellular space] <=> Oxidation Product Of M3 M6 [periplasm]

232. 4-Aminobenzoylglycine Glucuronide diffusion extracellular to periplasm (AMN_B_GLY_GLCtex)
   4-Aminobenzoylglycine Glucuronide [extracellular space] <=> 4-Aminobenzoylglycine Glucuronide [periplasm]

233. Glucuronate transport in via proton symport 4-Aminobenzoylglycine Glucuronide, periplasmatic (AMN_B_GLY_GLCt2pp)
   4-Aminobenzoylglycine Glucuronide [periplasm] + H+ [periplasm] => 4-Aminobenzoylglycine Glucuronide [cytosol] + H+ [cytosol]

234. beta-glucuronidase reaction product export 4-Aminobenzoylglycine, periplasmatic (AMN_B_GLYtepp)
   4-Aminobenzoylglycine [cytosol] => 4-Aminobenzoylglycine [periplasm]

235. 4-Aminobenzoylglycine diffusion extracellular to periplasm (AMN_B_GLYtex)
   4-Aminobenzoylglycine [extracellular space] <=> 4-Aminobenzoylglycine [periplasm]

236. 7-Amino Nitrozepam diffusion extracellular to periplasm (ANZPtex)
   7-Amino Nitrozepam [extracellular space] <=> 7-Amino Nitrozepam [periplasm]

237. L-arabinose diffusion extracellular to periplasm (ARAB_Ltex)
   L-arabinose [extracellular space] <=> L-arabinose [periplasm]

238. L-arabinose transport via ABC system, periplasmatic (ARBabcpp), EC 3.6.3.17
   L-arabinose [periplasm] + ATP [cytosol] + H2O [cytosol] => ADP [cytosol] + L-arabinose [cytosol] + H+ [cytosol] + phosphate [cytosol]

239. L-arabinose transport via proton symport, periplasmatic (ARBt2rpp)
   L-arabinose [periplasm] + H+ [periplasm] <=> L-arabinose [cytosol] + H+ [cytosol]

240. Arbutin diffusion extracellular to periplasm (ARBTtex)
   Arbutin [extracellular space] <=> Arbutin [periplasm]

241. arbutin transport via PEP:Pyr PTS, periplasmatic (ARBTptspp)
   Arbutin [periplasm] + Phosphoenolpyruvate [cytosol] => Arbutin 6-phosphate [cytosol] + Pyruvate [cytosol]

242. L-arginine diffusion extracellular to periplasm (ARG_Ltex)
   L-arginine [extracellular space] <=> L-arginine [periplasm]

243. Y+Lat2 Utilized Transport, periplasmatic (r1667pp)
   L-arginine [periplasm] + Ornithine [cytosol] <=> L-arginine [cytosol] + Ornithine [periplasm]

244. ornithine transport via ABC system, periplasmatic (ORNabcpp), EC 3.6.3.21
   ATP [cytosol] + H2O [cytosol] + Ornithine [periplasm] => ADP [cytosol] + H+ [cytosol] + Ornithine [cytosol] + phosphate [cytosol]

245. putrescine/ornithine antiporter, periplasmatic (PTRCORNt7pp)
   Ornithine [cytosol] + Putrescine [periplasm] <=> Ornithine [periplasm] + Putrescine [cytosol]

246. Ornithine diffusion extracellular to periplasm (ORNtex)
   Ornithine [extracellular space] <=> Ornithine [periplasm]

247. putrescine excretion (cytosol to extracellular), periplasmatic (PTRCtex2pp)
   Putrescine [cytosol] => Putrescine [periplasm]

248. Putrescine-ABC transport, periplasmatic (PTRCabcpp), EC 3.6.3.31
   ATP [cytosol] + H2O [cytosol] + Putrescine [periplasm] => ADP [cytosol] + H+ [cytosol] + phosphate [cytosol] + Putrescine [cytosol]

249. putrescine transport in via proton symport, periplasmatic (PTRCt2pp)
   H+ [periplasm] + Putrescine [periplasm] => H+ [cytosol] + Putrescine [cytosol]

250. Putrescine diffusion extracellular to periplasm (PTRCtex)
   Putrescine [extracellular space] <=> Putrescine [periplasm]

251. L-asparagine diffusion extracellular to periplasm (ASN_Ltex)
   L-asparagine [extracellular space] <=> L-asparagine [periplasm]

252. L-asparagine reversible transport via proton symport, periplasmatic (ASNt2rpp)
   L-asparagine [periplasm] + H+ [periplasm] <=> L-asparagine [cytosol] + H+ [cytosol]

253. arsenite diffusion extracellular to periplasm (ASO3tex)
   arsenite [extracellular space] <=> arsenite [periplasm]

254. arsenite transport via diffusion, periplasmatic (ASO3tpp)
   arsenite [periplasm] <=> arsenite [cytosol]

255. arsenate diffusion extracellular to periplasm (ASO4tex)
   arsenate [extracellular space] <=> arsenate [periplasm]

256. Arsenate transport via permease, periplasmatic (ASO4tpp)
   arsenate [periplasm] <=> arsenate [cytosol]

257. L-aspartate diffusion extracellular to periplasm (ASP_Ltex)
   L-aspartate [extracellular space] <=> L-aspartate [periplasm]

258. L-aspartate transport via ABC system, periplasmatic (ASPabcpp), EC 3.6.3.21
   L-aspartate [periplasm] + ATP [cytosol] + H2O [cytosol] => ADP [cytosol] + L-aspartate [cytosol] + H+ [cytosol] + phosphate [cytosol]

259. Aspartate transport via proton symport (2 H) irreversible, periplasmatic (ASPt2_2ipp)
   L-aspartate [periplasm] + 2 H+ [periplasm] => L-aspartate [cytosol] + 2 H+ [cytosol]

260. L-asparate transport via proton symport (3 H), periplasmatic (ASPt2_3pp)
   L-aspartate [periplasm] + 3 H+ [periplasm] => L-aspartate [cytosol] + 3 H+ [cytosol]

261. beta-glucuronidase reaction product export atorvastatin-acid, periplasmatic (ATVACIDtepp)
   atorvastatin-acid [cytosol] => atorvastatin-acid [periplasm]

262. atorvastatin-acid diffusion extracellular to periplasm (ATVACIDtex)
   atorvastatin-acid [extracellular space] <=> atorvastatin-acid [periplasm]

263. atorvastatin-acyl-glucuronide / G2 diffusion extracellular to periplasm (ATVACYLGLUCtex)
   atorvastatin-acyl-glucuronide / G2 [extracellular space] <=> atorvastatin-acyl-glucuronide / G2 [periplasm]

264. Glucuronate transport in via proton symport atorvastatin-acyl-glucuronide / G2, periplasmatic (ATVACYLGLUCt2pp)
   atorvastatin-acyl-glucuronide / G2 [periplasm] + H+ [periplasm] => atorvastatin-acyl-glucuronide / G2 [cytosol] + H+ [cytosol]

265. atorvastatin-ether-glucuronide -G1 diffusion extracellular to periplasm (ATVETHGLUCtex)
   atorvastatin-ether-glucuronide -G1 [extracellular space] <=> atorvastatin-ether-glucuronide -G1 [periplasm]

266. Glucuronate transport in via proton symport atorvastatin-ether-glucuronide -G1, periplasmatic (ATVETHGLUCt2pp)
   atorvastatin-ether-glucuronide -G1 [periplasm] + H+ [periplasm] => atorvastatin-ether-glucuronide -G1 [cytosol] + H+ [cytosol]

267. atorvastatin-lactone-ether-glucuronide / G3 diffusion extracellular to periplasm (ATVLACGLUCtex)
   atorvastatin-lactone-ether-glucuronide / G3 [extracellular space] <=> atorvastatin-lactone-ether-glucuronide / G3 [periplasm]

268. Glucuronate transport in via proton symport atorvastatin-lactone-ether-glucuronide / G3, periplasmatic (ATVLACGLUCt2pp)
   atorvastatin-lactone-ether-glucuronide / G3 [periplasm] + H+ [periplasm] => atorvastatin-lactone-ether-glucuronide / G3 [cytosol] + H+ [cytosol]

269. beta-glucuronidase reaction product export atorvastatin-lactone, periplasmatic (ATVLACtepp)
   atorvastatin-lactone [cytosol] => atorvastatin-lactone [periplasm]

270. atorvastatin-lactone diffusion extracellular to periplasm (ATVLACtex)
   atorvastatin-lactone [extracellular space] <=> atorvastatin-lactone [periplasm]

271. Bis-(P-Hydroxy-Phenyl)-Pyridyl-2-Methane Glucuronide diffusion extracellular to periplasm (BHPM_GLCtex)
   Bis-(P-Hydroxy-Phenyl)-Pyridyl-2-Methane Glucuronide [extracellular space] <=> Bis-(P-Hydroxy-Phenyl)-Pyridyl-2-Methane Glucuronide [periplasm]

272. Glucuronate transport in via proton symport Bis-(P-Hydroxy-Phenyl)-Pyridyl-2-Methane Glucuronide, periplasmatic (BHPM_GLCt2pp)
   Bis-(P-Hydroxy-Phenyl)-Pyridyl-2-Methane Glucuronide [periplasm] + H+ [periplasm] => Bis-(P-Hydroxy-Phenyl)-Pyridyl-2-Methane Glucuronide [cytosol] + H+ [cytosol]

273. beta-glucuronidase reaction product export (Bis-(P-Hydroxyphenyl)-Pyridyl-2-Methane, periplasmatic (BHPMtepp)
   (Bis-(P-Hydroxyphenyl)-Pyridyl-2-Methane [cytosol] => (Bis-(P-Hydroxyphenyl)-Pyridyl-2-Methane [periplasm]

274. (Bis-(P-Hydroxyphenyl)-Pyridyl-2-Methane diffusion extracellular to periplasm (BHPMtex)
   (Bis-(P-Hydroxyphenyl)-Pyridyl-2-Methane [extracellular space] <=> (Bis-(P-Hydroxyphenyl)-Pyridyl-2-Methane [periplasm]

275. beta-glucuronidase reaction product export BILR 355, periplasmatic (BILR_355tepp)
   BILR 355 [cytosol] => BILR 355 [periplasm]

276. BILR 355 diffusion extracellular to periplasm (BILR_355tex)
   BILR 355 [extracellular space] <=> BILR 355 [periplasm]

277. BILR M10 diffusion extracellular to periplasm (BILR_M10tex)
   BILR M10 [extracellular space] <=> BILR M10 [periplasm]

278. Glucuronate transport in via proton symport BILR M10, periplasmatic (BILR_M10t2pp)
   BILR M10 [periplasm] + H+ [periplasm] => BILR M10 [cytosol] + H+ [cytosol]

279. BILR M12 diffusion extracellular to periplasm (BILR_M12tex)
   BILR M12 [extracellular space] <=> BILR M12 [periplasm]

280. Glucuronate transport in via proton symport BILR M12, periplasmatic (BILR_M12t2pp)
   BILR M12 [periplasm] + H+ [periplasm] => BILR M12 [cytosol] + H+ [cytosol]

281. beta-glucuronidase reaction product export BILR M14, periplasmatic (BILR_M14tepp)
   BILR M14 [cytosol] => BILR M14 [periplasm]

282. BILR M14 diffusion extracellular to periplasm (BILR_M14tex)
   BILR M14 [extracellular space] <=> BILR M14 [periplasm]

283. BILR M15 diffusion extracellular to periplasm (BILR_M15tex)
   BILR M15 [extracellular space] <=> BILR M15 [periplasm]

284. Glucuronate transport in via proton symport BILR M15, periplasmatic (BILR_M15t2pp)
   BILR M15 [periplasm] + H+ [periplasm] => BILR M15 [cytosol] + H+ [cytosol]

285. BILR M16 diffusion extracellular to periplasm (BILR_M16tex)
   BILR M16 [extracellular space] <=> BILR M16 [periplasm]

286. Glucuronate transport in via proton symport BILR M16, periplasmatic (BILR_M16t2pp)
   BILR M16 [periplasm] + H+ [periplasm] => BILR M16 [cytosol] + H+ [cytosol]

287. beta-glucuronidase reaction product export BILR M7, periplasmatic (BILR_M7tepp)
   BILR M7 [cytosol] => BILR M7 [periplasm]

288. BILR M7 diffusion extracellular to periplasm (BILR_M7tex)
   BILR M7 [extracellular space] <=> BILR M7 [periplasm]

289. Bosentan Glucuronide diffusion extracellular to periplasm (BSN_GLCtex)
   Bosentan Glucuronide [extracellular space] <=> Bosentan Glucuronide [periplasm]

290. Glucuronate transport in via proton symport Bosentan Glucuronide, periplasmatic (BSN_GLCt2pp)
   Bosentan Glucuronide [periplasm] + H+ [periplasm] => Bosentan Glucuronide [cytosol] + H+ [cytosol]

291. beta-glucuronidase reaction product export Bosentan, periplasmatic (BSNtepp)
   Bosentan [cytosol] => Bosentan [periplasm]

292. Bosentan diffusion extracellular to periplasm (BSNtex)
   Bosentan [extracellular space] <=> Bosentan [periplasm]

293. Biotin diffusion extracellular to periplasm (BTNtex)
   Biotin [extracellular space] <=> Biotin [periplasm]

294. Biotin uptake via permease (reversible), periplasmatic (BTNT5rpp)
   Biotin [periplasm] <=> Biotin [cytosol]

295. butanesulfonate diffusion extracellular to periplasm (BUTSO3tex)
   butanesulfonate [extracellular space] <=> butanesulfonate [periplasm]

296. butanesulfonate transport via ABC system, periplasmatic (BUTSO3abcpp)
   ATP [cytosol] + butanesulfonate [periplasm] + H2O [cytosol] => ADP [cytosol] + butanesulfonate [cytosol] + H+ [cytosol] + phosphate [cytosol]

297. Benzamide transport via proton symport, periplasm (BZAMt2rpp)
   Benzamide [periplasm] + H+ [periplasm] <=> Benzamide [cytosol] + H+ [cytosol]

298. Benzoic Acid Glucuronide diffusion extracellular to periplasm (BZ_GLCtex)
   Benzoic Acid Glucuronide [extracellular space] <=> Benzoic Acid Glucuronide [periplasm]

299. Glucuronate transport in via proton symport Benzoic Acid Glucuronide, periplasmatic (BZ_GLCt2pp)
   Benzoic Acid Glucuronide [periplasm] + H+ [periplasm] => Benzoic Acid Glucuronide [cytosol] + H+ [cytosol]

300. beta-glucuronidase reaction product export Benzoate, periplasmatic (BZtepp)
   benzoate [cytosol] => benzoate [periplasm]

301. benzoate diffusion extracellular to periplasm (BZtex)
   benzoate [extracellular space] <=> benzoate [periplasm]

302. chenodeoxycholate diffusion extracellular to periplasm (C02528tex)
   chenodeoxycholate [extracellular space] <=> chenodeoxycholate [periplasm]

303. Bile acid transport, chenodeoxycholate, periplasmatic (BIACt2pp)
   chenodeoxycholate [periplasm] + H+ [periplasm] <=> chenodeoxycholate [cytosol] + H+ [cytosol]

304. calcium(2+) diffusion extracellular to periplasm (CA2tex), EC 3.6.3.8
   calcium(2+) [extracellular space] <=> calcium(2+) [periplasm]

305. Calcium transport via proton antiport, irreversible, periplasmatic (CAt4ipp)
   calcium(2+) [periplasm] + H+ [cytosol] => calcium(2+) [cytosol] + H+ [periplasm]

306. S-carboxy ibuprofen glucuronide diffusion extracellular to periplasm (CARIBUPGLU_Stex)
   S-carboxy ibuprofen glucuronide [extracellular space] <=> S-carboxy ibuprofen glucuronide [periplasm]

307. Glucuronate transport in via proton symport (in),S-carboxy ibuprofen glucuronide, periplasmatic (CARIBUPGLU_St2pp)
   S-carboxy ibuprofen glucuronide [periplasm] + H+ [periplasm] => S-carboxy ibuprofen glucuronide [cytosol] + H+ [cytosol]

308. beta-glucuronidase reaction product export,S-carboxy ibuprofen, periplasmatic (CARIBUP_Stepp)
   S-carboxy ibuprofen [cytosol] => S-carboxy ibuprofen [periplasm]

309. S-carboxy ibuprofen diffusion extracellular to periplasm (CARIBUP_Stex)
   S-carboxy ibuprofen [extracellular space] <=> S-carboxy ibuprofen [periplasm]

310. Cob(I)alamin diffusion extracellular to periplasm (CBL1tex)
   Cob(I)alamin [extracellular space] <=> Cob(I)alamin [periplasm]

311. Cob(1)alamin transport via ABC system, periplasmatic (CBL1abcpp), EC 3.6.3.33
   ATP [cytosol] + Cob(I)alamin [periplasm] + H2O [cytosol] => ADP [cytosol] + Cob(I)alamin [cytosol] + H+ [cytosol] + phosphate [cytosol]

312. Cobalamin secretion, periplasmatic (CBl1tepp)
   Cob(I)alamin [cytosol] => Cob(I)alamin [periplasm]

313. Cob(II)alamin diffusion extracellular to periplasm (CBL2tex)
   Cob(II)alamin [extracellular space] <=> Cob(II)alamin [periplasm]

314. Cob(II)alamin transport via ABC system, periplasmatic (CBL2abcpp)
   ATP [cytosol] + Cob(II)alamin [periplasm] + H2O [cytosol] => ADP [cytosol] + Cob(II)alamin [cytosol] + H+ [cytosol] + phosphate [cytosol]

315. Carbamazepine Glucuronide diffusion extracellular to periplasm (CBZ_GLCtex)
   Carbamazepine Glucuronide [extracellular space] <=> Carbamazepine Glucuronide [periplasm]

316. Glucuronate transport in via proton symport Carbamazepine Glucuronide, periplasmatic (CBZ_GLCt2pp)
   Carbamazepine Glucuronide [periplasm] + H+ [periplasm] => Carbamazepine Glucuronide [cytosol] + H+ [cytosol]

317. beta-glucuronidase reaction product export Carbamazepine, periplasmatic (CBZtepp)
   Carbamazepine [cytosol] => Carbamazepine [periplasm]

318. Carbamazepine diffusion extracellular to periplasm (CBZtex)
   Carbamazepine [extracellular space] <=> Carbamazepine [periplasm]

319. cadmium transport out via ABC system, periplasmatic (CD2abc1pp)
   ATP [cytosol] + Cadmium [cytosol] + H2O [cytosol] => ADP [cytosol] + Cadmium [periplasm] + H+ [cytosol] + phosphate [cytosol]

320. Cadmium diffusion extracellular to periplasm (CD2tex)
   Cadmium [extracellular space] <=> Cadmium [periplasm]

321. CD6168 Glucuronide diffusion extracellular to periplasm (CD6168_GLCtex)
   CD6168 Glucuronide [extracellular space] <=> CD6168 Glucuronide [periplasm]

322. Glucuronate transport in via proton symport CD6168 Glucuronide, periplasmatic (CD6168_GLCt2pp)
   CD6168 Glucuronide [periplasm] + H+ [periplasm] => CD6168 Glucuronide [cytosol] + H+ [cytosol]

323. beta-glucuronidase reaction product export CD6168, periplasmatic (CD6168tepp)
   CD6168 [cytosol] => CD6168 [periplasm]

324. CD6168 diffusion extracellular to periplasm (CD6168tex)
   CD6168 [extracellular space] <=> CD6168 [periplasm]

325. L-cysteinylglycine diffusion extracellular to periplasm (CGLYtex)
   L-cysteinylglycine [extracellular space] <=> L-cysteinylglycine [periplasm]

326. L-cysteinylglycine transport via ABC system, periplasmatic (CGLYabcpp)
   ATP [cytosol] + L-cysteinylglycine [periplasm] + H2O [cytosol] => ADP [cytosol] + L-cysteinylglycine [cytosol] + H+ [cytosol] + phosphate [cytosol]

327. Chloramphenicol 3-Glucuronide diffusion extracellular to periplasm (CHLPHNCL_GLCtex)
   Chloramphenicol 3-Glucuronide [extracellular space] <=> Chloramphenicol 3-Glucuronide [periplasm]

328. Glucuronate transport in via proton symport Chloramphenicol 3-Glucuronide, periplasmatic (CHLPHNCL_GLCt2pp)
   Chloramphenicol 3-Glucuronide [periplasm] + H+ [periplasm] => Chloramphenicol 3-Glucuronide [cytosol] + H+ [cytosol]

329. beta-glucuronidase reaction product export Chloramphenicol, periplasmatic (CHLPHNCLtepp)
   Chloramphenicol [cytosol] => Chloramphenicol [periplasm]

330. Chloramphenicol diffusion extracellular to periplasm (CHLPHNCLtex)
   Chloramphenicol [extracellular space] <=> Chloramphenicol [periplasm]

331. Cholate diffusion extracellular to periplasm (CHOLATEtex)
   Cholate [extracellular space] <=> Cholate [periplasm]

332. Bile acid transport, cholate, periplasmatic (BIACt1pp)
   Cholate [periplasm] + H+ [periplasm] <=> Cholate [cytosol] + H+ [cytosol]

333. Choline diffusion extracellular to periplasm (CHOLtex)
   Choline [extracellular space] <=> Choline [periplasm]

334. choline transport via proton symport, reversible, periplasmatic (CHLt2rpp)
   Choline [periplasm] + H+ [periplasm] <=> Choline [cytosol] + H+ [cytosol]

335. Citrate diffusion extracellular to periplasm (CITtex)
   Citrate [extracellular space] <=> Citrate [periplasm]

336. Citrate transport via succinate antiport, periplasmatic (CITt7pp)
   Citrate [periplasm] + Succinate [cytosol] <=> Citrate [cytosol] + Succinate [periplasm]

337. succinate transport via proton symport (2 H), periplasmatic (SUCCt2_2pp)
   2 H+ [periplasm] + Succinate [periplasm] => 2 H+ [cytosol] + Succinate [cytosol]

338. Succinate transport via diffusion, periplasmatic (SUCCtpp)
   Succinate [cytosol] <=> Succinate [periplasm]

339. Succintate transport via proton symport (3 H), periplasmatic (SUCCt2_3pp)
   3 H+ [periplasm] + Succinate [periplasm] => 3 H+ [cytosol] + Succinate [cytosol]

340. Succinate diffusion extracellular to periplasm (SUCCtex)
   Succinate [extracellular space] <=> Succinate [periplasm]

341. Carboxycelecoxib Glucuronide diffusion extracellular to periplasm (CLCXB_C_GLCtex)
   Carboxycelecoxib Glucuronide [extracellular space] <=> Carboxycelecoxib Glucuronide [periplasm]

342. Glucuronate transport in via proton symport Carboxycelecoxib Glucuronide, periplasmatic (CLCXB_C_GLCt2pp)
   Carboxycelecoxib Glucuronide [periplasm] + H+ [periplasm] => Carboxycelecoxib Glucuronide [cytosol] + H+ [cytosol]

343. beta-glucuronidase reaction product export Carboxycelecoxib, periplasmatic (CLCXB_Ctepp)
   Carboxycelecoxib [cytosol] => Carboxycelecoxib [periplasm]

344. Carboxycelecoxib diffusion extracellular to periplasm (CLCXB_Ctex)
   Carboxycelecoxib [extracellular space] <=> Carboxycelecoxib [periplasm]

345. Celecoxib Glucuronide diffusion extracellular to periplasm (CLCXB_GLCtex)
   Celecoxib Glucuronide [extracellular space] <=> Celecoxib Glucuronide [periplasm]

346. Glucuronate transport in via proton symport Celecoxib Glucuronide, periplasmatic (CLCXB_GLCt2pp)
   Celecoxib Glucuronide [periplasm] + H+ [periplasm] => Celecoxib Glucuronide [cytosol] + H+ [cytosol]

347. beta-glucuronidase reaction product export Celecoxib, periplasmatic (CLCXBtepp)
   Celecoxib [cytosol] => Celecoxib [periplasm]

348. Celecoxib diffusion extracellular to periplasm (CLCXBtex)
   Celecoxib [extracellular space] <=> Celecoxib [periplasm]

349. beta-glucuronidase reaction product export Clopidogrel Carboxylic Acid, periplasmatic (CLOBI_Ctepp)
   Clopidogrel Carboxylic Acid [cytosol] => Clopidogrel Carboxylic Acid [periplasm]

350. Clopidogrel Carboxylic Acid diffusion extracellular to periplasm (CLOBI_Ctex)
   Clopidogrel Carboxylic Acid [extracellular space] <=> Clopidogrel Carboxylic Acid [periplasm]

351. Clopidogrel Acyl-Beta-D-Glucuronide diffusion extracellular to periplasm (CLOBI_GLCtex)
   Clopidogrel Acyl-Beta-D-Glucuronide [extracellular space] <=> Clopidogrel Acyl-Beta-D-Glucuronide [periplasm]

352. Glucuronate transport in via proton symport Clopidogrel Acyl-Beta-D-Glucuronide, periplasmatic (CLOBI_GLCt2pp)
   Clopidogrel Acyl-Beta-D-Glucuronide [periplasm] + H+ [periplasm] => Clopidogrel Acyl-Beta-D-Glucuronide [cytosol] + H+ [cytosol]

353. Chloride diffusion extracellular to periplasm (CLtex)
   Chloride [extracellular space] <=> Chloride [periplasm]

354. Major Facilitator(MFS) TCDB:2.A.1.14.6, periplasmatic (r2137pp)
   Chloride [periplasm] <=> Chloride [cytosol]

355. carbon dioxide diffusion extracellular to periplasm (CO2tex)
   CO2 [extracellular space] <=> CO2 [periplasm]

356. CO2 Transporter via Diffusion, periplasmatic (CO2tpp)
   CO2 [periplasm] <=> CO2 [cytosol]

357. Co2+ diffusion extracellular to periplasm (COBALT2tex)
   Co2+ [extracellular space] <=> Co2+ [periplasm]

358. cobalt transport in/out via permease (no H+), periplasmatic (COBALTt5pp)
   Co2+ [cytosol] <=> Co2+ [periplasm]

359. L-Carnitine diffusion extracellular to periplasm (CRNtex)
   L-Carnitine [extracellular space] <=> L-Carnitine [periplasm]

360. Carnitine/butyrobetaine antiporter, periplasmatic (CRNt7pp)
   L-Carnitine [periplasm] + gamma-butyrobetaine [cytosol] <=> L-Carnitine [cytosol] + gamma-butyrobetaine [periplasm]

361. gamma-butyrobetaine diffusion extracellular to periplasm (GBBTNtex)
   gamma-butyrobetaine [extracellular space] <=> gamma-butyrobetaine [periplasm]

362. beta-glucuronidase reaction product export cerivastatin-M1, periplasmatic (CRVSM1tepp)
   cerivastatin-M1 [cytosol] => cerivastatin-M1 [periplasm]

363. cerivastatin-M1 diffusion extracellular to periplasm (CRVSM1tex)
   cerivastatin-M1 [extracellular space] <=> cerivastatin-M1 [periplasm]

364. beta-glucuronidase reaction product export cerivastatin-M23, periplasmatic (CRVSM23tepp)
   cerivastatin-M23 [cytosol] => cerivastatin-M23 [periplasm]

365. cerivastatin-M23 diffusion extracellular to periplasm (CRVSM23tex)
   cerivastatin-M23 [extracellular space] <=> cerivastatin-M23 [periplasm]

366. cytosine diffusion extracellular to periplasm (CSNtex)
   cytosine [extracellular space] <=> cytosine [periplasm]

367. cytosine transport in via proton symport, periplasmatic (CSNt2pp)
   cytosine [periplasm] + H+ [periplasm] => cytosine [cytosol] + H+ [cytosol]

368. crotonobetaine diffusion extracellular to periplasm (CTBTtex)
   crotonobetaine [extracellular space] <=> crotonobetaine [periplasm]

369. Crotonobetaine transport, periplasmatic (CTBTtpp)
   crotonobetaine [cytosol] => crotonobetaine [periplasm]

370. Cu2+ diffusion extracellular to periplasm (CU2tex)
   Cu2+ [extracellular space] <=> Cu2+ [periplasm]

371. Copper transport via ABC system, periplasmatic (Cuabcpp)
   ATP [cytosol] + Cu2+ [periplasm] + H2O [cytosol] => ADP [cytosol] + Cu2+ [cytosol] + H+ [cytosol] + phosphate [cytosol]

372. Copper export via ATPase, periplasmatic (Cut1pp)
   ATP [cytosol] + Cu2+ [cytosol] + H2O [cytosol] => ADP [cytosol] + Cu2+ [periplasm] + H+ [cytosol] + phosphate [cytosol]